glycolysis I (from glucose 6-phosphate) in an organism or community that the file does not name
Subsystem of R_gnavus (DriesClose/Validation-PaRMMoSaHN), a genome-scale metabolic model of an organism or community that the file does not name. It holds 43 reactions and 15 genes.

1. 2-phospho-D-glycerate hydro-lyase (phosphoenolpyruvate-forming) (rxn00459_c0), EC 4.2.1.11
   2-Phospho-D-glycerate ⇌ H2O + Phosphoenolpyruvate  (cytosol)
   Genes: BPNJPA_06610 or BPNJPA_13120

2. ATP:pyruvate 2-O-phosphotransferase (rxn00148_c0), EC 2.7.1.40
   H+ + ADP + Phosphoenolpyruvate → Pyruvate + ATP  (cytosol)
   Genes: BPNJPA_08920

3. ATP:pyruvate,water phosphotransferase (rxn00147_c0), EC 2.7.9.2
   H2O + Pyruvate + ATP → Phosphate + 3 H+ + AMP + Phosphoenolpyruvate  (cytosol)

4. GTP:pyruvate 2-O-phosphotransferase (rxn00304_c0), EC 2.7.1.40
   H+ + Phosphoenolpyruvate + GDP → Pyruvate + GTP  (cytosol)
   Genes: BPNJPA_08920

5. CTP:pyruvate 2-O-phosphotransferase (rxn00411_c0), EC 2.7.1.40
   H+ + Phosphoenolpyruvate + CDP → Pyruvate + CTP  (cytosol)
   Genes: BPNJPA_08920

6. CTP:D-fructose-6-phosphate 1-phosphotransferase (rxn00554_c0), EC 2.7.1.11
   CTP + D-fructose-6-phosphate → H+ + CDP + D-fructose-1,6-bisphosphate  (cytosol)
   Genes: BPNJPA_02180 or BPNJPA_02910

7. D-Fructose-1,6-bisphosphate 1-phosphohydrolase (rxn00549_c0), EC 3.1.3.11
   H2O + D-fructose-1,6-bisphosphate → Phosphate + D-fructose-6-phosphate  (cytosol)
   Genes: BPNJPA_10420

8. ATP:D-fructose-6-phosphate 1-phosphotransferase (rxn00545_c0), EC 2.7.1.11
   ATP + D-fructose-6-phosphate → H+ + ADP + D-fructose-1,6-bisphosphate  (cytosol)
   Genes: BPNJPA_02180 or BPNJPA_02910

9. D-fructose-1,6-bisphosphate D-glyceraldehyde-3-phosphate-lyase (glycerone-phosphate-forming) (rxn00786_c0), EC 4.1.2.13, 4.1.2.7
   D-fructose-1,6-bisphosphate ⇌ Glycerone-phosphate + Glyceraldehyde3-phosphate  (cytosol)
   Genes: BPNJPA_01230 or BPNJPA_12325

10. D-glyceraldehyde-3-phosphate aldose-ketose-isomerase (rxn00747_c0), EC 5.3.1.1
   Glyceraldehyde3-phosphate ⇌ Glycerone-phosphate  (cytosol)
   Genes: BPNJPA_06125

11. Sedoheptulose 1,7-bisphosphate D-glyceraldehyde-3-phosphate-lyase (rxn01334_c0), EC 4.1.2.13, 4.1.2.7
   Sedoheptulose 1,7-bisphosphate ⇌ Glycerone-phosphate + D-Erythrose4-phosphate  (cytosol)
   Genes: BPNJPA_01230 or BPNJPA_12325

12. D-Fructose 1-phosphate D-glyceraldehyde-3-phosphate-lyase (rxn01870_c0), EC 4.1.2.13, 4.1.2.7
   D-fructose-1-phosphate ⇌ Glycerone-phosphate + D-Glyceraldehyde  (cytosol)
   Genes: BPNJPA_01230 or BPNJPA_12325

13. beta-D-fructose-1,6-bisphosphate D-glyceraldehyde-3-phosphate-lyase (glycerone-phosphate-forming) (rxn15116_c0), EC 4.1.2.13, 4.1.2.7
   1,6-di-O-phosphonato-beta-D-fructofuranose ⇌ Glycerone-phosphate + Glyceraldehyde3-phosphate  (cytosol)
   Genes: BPNJPA_01230 or BPNJPA_12325

14. D-Glyceraldehyde-3-phosphate:NAD+ oxidoreductase(phosphorylating) (rxn00781_c0), EC 1.2.1.12
   Phosphate + NAD + Glyceraldehyde3-phosphate ⇌ H+ + NADH + 1,3-Bisphospho-D-glycerate  (cytosol)
   Genes: BPNJPA_06115

15. ATP:3-phospho-D-glycerate 1-phosphotransferase (rxn01100_c0), EC 2.7.2.3
   3-Phosphoglycerate + ATP ⇌ ADP + 1,3-Bisphospho-D-glycerate  (cytosol)
   Genes: BPNJPA_06120

16. UTP:D-fructose-6-phosphate 1-phosphotransferase (rxn00556_c0), EC 2.7.1.11
   UTP + D-fructose-6-phosphate → H+ + UDP + D-fructose-1,6-bisphosphate  (cytosol)
   Genes: BPNJPA_02180 or BPNJPA_02910

17. ITP:D-fructose-6-phosphate 1-phosphotransferase (rxn00557_c0), EC 2.7.1.11
   ITP + D-fructose-6-phosphate → H+ + IDP + D-fructose-1,6-bisphosphate  (cytosol)
   Genes: BPNJPA_02180 or BPNJPA_02910

18. ITP:pyruvate 2-O-phosphotransferase (rxn00517_c0), EC 2.7.1.40
   H+ + Phosphoenolpyruvate + IDP → Pyruvate + ITP  (cytosol)
   Genes: BPNJPA_08920

19. ITP:Sedoheptulose 7-phosphate 1-phosphotransferase (rxn01348_c0), EC 2.7.1.11
   ITP + Sedoheptulose7-phosphate → H+ + IDP + Sedoheptulose 1,7-bisphosphate  (cytosol)
   Genes: BPNJPA_02180 or BPNJPA_02910

20. ITP:D-Tagatose 6-phosphate 1-phosphotransferase (rxn02317_c0), EC 2.7.1.11
   ITP + D-Tagatose 6-phosphate → H+ + IDP + D-Tagatose 1,6-biphosphate  (cytosol)
   Genes: BPNJPA_02180 or BPNJPA_02910

21. ITP:D-fructose-6-phosphate 1-phosphotransferase (rxn15066_c0), EC 2.7.1.11
   ITP + 6-O-phosphonato-beta-D-fructofuranose → H+ + IDP + 1,6-di-O-phosphonato-beta-D-fructofuranose  (cytosol)
   Genes: BPNJPA_02180 or BPNJPA_02910

22. beta-D-Fructose 1,6-bisphosphate 1-phosphohydrolase (rxn15494_c0), EC 3.1.3.11
   H2O + 1,6-di-O-phosphonato-beta-D-fructofuranose → Phosphate + 6-O-phosphonato-beta-D-fructofuranose  (cytosol)
   Genes: BPNJPA_10420

23. CTP:D-fructose-6-phosphate 1-phosphotransferase (rxn15063_c0), EC 2.7.1.11
   CTP + 6-O-phosphonato-beta-D-fructofuranose → H+ + CDP + 1,6-di-O-phosphonato-beta-D-fructofuranose  (cytosol)
   Genes: BPNJPA_02180 or BPNJPA_02910

24. Fructose-bisphosphatase (rxn33589_c0), EC 3.1.3.11
   H2O + 1,6-di-O-phosphonato-beta-D-fructofuranose → Phosphate + D-fructose-6-phosphate  (cytosol)
   Genes: BPNJPA_10420

25. D-glucose-6-phosphate aldose-ketose-isomerase (rxn00558_c0), EC 5.3.1.9
   D-glucose-6-phosphate ⇌ D-fructose-6-phosphate  (cytosol)
   Genes: BPNJPA_03435

26. beta-D-Glucose 6-phosphate ketol-isomerase (rxn02380_c0), EC 5.3.1.9
   beta-D-Glucose 6-phosphate ⇌ D-fructose-6-phosphate  (cytosol)
   Genes: BPNJPA_03435

27. UTP:D-fructose-6-phosphate 1-phosphotransferase (rxn15065_c0), EC 2.7.1.11
   UTP + 6-O-phosphonato-beta-D-fructofuranose → H+ + UDP + 1,6-di-O-phosphonato-beta-D-fructofuranose  (cytosol)
   Genes: BPNJPA_02180 or BPNJPA_02910

28. alpha-D-Glucose 6-phosphate ketol-isomerase (rxn15364_c0), EC 5.3.1.9
   6-O-phosphonato-alpha-D-glucopyranose ⇌ 6-O-phosphonato-beta-D-fructofuranose  (cytosol)
   Genes: BPNJPA_03435

29. ATP:D-fructose-6-phosphate 1-phosphotransferase (rxn15493_c0), EC 2.7.1.11
   ATP + 6-O-phosphonato-beta-D-fructofuranose → H+ + ADP + 1,6-di-O-phosphonato-beta-D-fructofuranose  (cytosol)
   Genes: BPNJPA_02180 or BPNJPA_02910

30. CTP:Sedoheptulose 7-phosphate 1-phosphotransferase (rxn01346_c0), EC 2.7.1.11
   CTP + Sedoheptulose7-phosphate → H+ + CDP + Sedoheptulose 1,7-bisphosphate  (cytosol)
   Genes: BPNJPA_02180 or BPNJPA_02910

31. CTP:D-Tagatose 6-phosphate 1-phosphotransferase (rxn02315_c0), EC 2.7.1.11
   CTP + D-Tagatose 6-phosphate → H+ + CDP + D-Tagatose 1,6-biphosphate  (cytosol)
   Genes: BPNJPA_02180 or BPNJPA_02910

32. UTP:pyruvate 2-O-phosphotransferase (rxn00460_c0), EC 2.7.1.40
   H+ + UDP + Phosphoenolpyruvate → Pyruvate + UTP  (cytosol)
   Genes: BPNJPA_08920

33. UTP:Sedoheptulose 7-phosphate 1-phosphotransferase (rxn01347_c0), EC 2.7.1.11
   UTP + Sedoheptulose7-phosphate → H+ + UDP + Sedoheptulose 1,7-bisphosphate  (cytosol)
   Genes: BPNJPA_02180 or BPNJPA_02910

34. UTP:D-Tagatose 6-phosphate 1-phosphotransferase (rxn02316_c0), EC 2.7.1.11
   UTP + D-Tagatose 6-phosphate → H+ + UDP + D-Tagatose 1,6-biphosphate  (cytosol)
   Genes: BPNJPA_02180 or BPNJPA_02910

35. dATP:pyruvate 2-O-phosphotransferase (rxn00840_c0), EC 2.7.1.40
   H+ + Phosphoenolpyruvate + dADP → Pyruvate + dATP  (cytosol)
   Genes: BPNJPA_08920

36. dGTP:pyruvate 2-O-phosphotransferase (rxn01354_c0), EC 2.7.1.40
   H+ + Phosphoenolpyruvate + dGDP → Pyruvate + dGTP  (cytosol)
   Genes: BPNJPA_08920

37. NTP:pyruvate O2-phosphotransferase (rxn01667_c0), EC 2.7.1.40
   H+ + Phosphoenolpyruvate + NDP → Pyruvate + NTP  (cytosol)
   Genes: BPNJPA_08920

38. 2,3-bisphospho-D-glycerate 2-phosphohydrolase (rxn01104_c0), EC 5.4.2.11, 3.1.3.13
   H2O + DPG → Phosphate + 2 H+ + 3-Phosphoglycerate  (cytosol)

39. 2-Phospho-D-glycerate 2,3-phosphomutase (rxn01106_c0), EC 5.4.2.12
   2-Phospho-D-glycerate ⇌ 3-Phosphoglycerate  (cytosol)
   Genes: BPNJPA_06155

40. ATP:Sedoheptulose 7-phosphate 1-phosphotransferase (rxn01343_c0), EC 2.7.1.11
   ATP + Sedoheptulose7-phosphate → H+ + ADP + Sedoheptulose 1,7-bisphosphate  (cytosol)
   Genes: BPNJPA_02180 or BPNJPA_02910

41. alpha-D-Glucose 6-phosphate ketol-isomerase (rxn01977_c0), EC 5.3.1.9
   D-glucose-6-phosphate ⇌ beta-D-Glucose 6-phosphate  (cytosol)
   Genes: BPNJPA_03435

42. ATP:D-tagatose-6-phosphate 1-phosphotransferase (rxn02314_c0), EC 2.7.1.11
   ATP + D-Tagatose 6-phosphate → H+ + ADP + D-Tagatose 1,6-biphosphate  (cytosol)
   Genes: BPNJPA_02180 or BPNJPA_02910 or BPNJPA_05900 or BPNJPA_12305

43. 3-Phospho-D-erythronate hydro-lyase (rxn02936_c0), EC 4.2.1.11
   3-Phospho-D-erythronate ⇌ H2O + Phosphoenol-4-deoxy-3-tetrulosonate  (cytosol)
   Genes: BPNJPA_06610 or BPNJPA_13120

Genes: BPNJPA_08920, BPNJPA_06610, BPNJPA_13120, BPNJPA_02180, BPNJPA_02910, BPNJPA_10420, BPNJPA_03435, BPNJPA_06125, BPNJPA_06115, BPNJPA_01230, BPNJPA_12325, BPNJPA_06120, BPNJPA_06155, BPNJPA_05900, BPNJPA_12305